Membrane Lipid Metabolism in Enterococcus faecium DO
Subsystem of EMBL GEMs Enterococcus faecium DO, a genome-scale metabolic model of Enterococcus faecium DO. It holds 19 reactions and 6 genes.
The model file names no subsystems; reactions are grouped by the subsystem or pathway that their identifiers have in BiGG, VMH, KEGG or MetaCyc, so a group may be only a fragment of its pathway.

reaction | equation | compartment | EC | gene rule | PMID
Acetyl-CoA acyltransferase (hexadecanoyl-CoA), (r) | 3-Oxooctadecanoyl-CoA + CoA ⇌ Acetyl-CoA + Palmitoyl-CoA (n-C16:0CoA) | cytosol | - | - | -
Acetyl-CoA C-acetyltransferase | 2 Acetyl-CoA ⇌ Acetoacetyl-CoA + CoA | cytosol | 2.3.1.9 | YP_006375678.1 | -
Acetyl-CoA C-acyltransferase (butanoyl-CoA) (r) | Acetyl-CoA + Butanoyl-CoA ⇌ 3-Oxohexanoyl-CoA + CoA | cytosol | 2.3.1.9 | YP_006375678.1 | -
Acetyl-CoA C-acyltransferase (tetradecanoyl-CoA) (r) | Acetyl-CoA + Tetradecanoyl-CoA (n-C14:0CoA) ⇌ 3-Oxohexadecanoyl-CoA + CoA | cytosol | 2.3.1.9 | - | -
3-hydroxyacyl-CoA dehydrogenase (3-oxohexadecanoyl-CoA) | 3-Oxohexadecanoyl-CoA + H+ + NADH ⇌ (S)-3-Hydroxyhexadecanoyl-CoA + NAD+ | cytosol | 1.1.1.35 | - | -
3-hydroxyacyl-CoA dehydratase (3-hydroxyhexadecanoyl-CoA) | (S)-3-Hydroxyhexadecanoyl-CoA ⇌ H2O + Trans-Hexadec-2-enoyl-CoA | cytosol | 4.2.1.74 | - | -
3-cis-2-trans-enoyl-CoA isomerase | Hexadecenoyl-CoA (n-C16:1CoA) ⇌ Trans-Hexadec-2-enoyl-CoA | cytosol | 5.3.3.8 | - | -
Acetyl-CoA carboxylase | Acetyl-CoA + ATP + Bicarbonate → ADP + H+ + Malonyl-CoA + Phosphate | cytosol | 6.4.1.2 | - | -
Malonyl-CoA-ACP transacylase | Acyl carrier protein + Malonyl-CoA ⇌ CoA + Malonyl-[acyl-carrier protein] | cytosol | 2.3.1.86 | YP_006374958.1 or (YP_006374701.1 and YP_006375577.1) | -
Beta-ketoacyl-ACP synthase | Acetyl-ACP + H+ + Malonyl-[acyl-carrier protein] → Acyl carrier protein + Acetoacetyl-ACP + CO2 | cytosol | 2.3.1.86 | YP_006375575.1 or YP_006375579.1 | -
Acetyl-CoA ACP transacylase | Acyl carrier protein + Acetyl-CoA ⇌ Acetyl-ACP + CoA | cytosol | 2.3.1.86 | YP_006375575.1 or (YP_006374701.1 and YP_006375575.1) | -
Beta-ketoacyl-ACP synthase (2) | Acetyl-CoA + H+ + Malonyl-[acyl-carrier protein] → Acetoacetyl-ACP + CO2 + CoA | cytosol | 2.3.1.180 | YP_006375575.1 | -
Malonyl-ACP decarboxylase | H+ + Malonyl-[acyl-carrier protein] → Acetyl-ACP + CO2 | cytosol | 4.1.1.87 | YP_006375575.1 | -
Acyl-CoA dehydrogenase (tetradecanoyl-CoA) | FAD + Tetradecanoyl-CoA (n-C14:0CoA) ⇌ FADH2 + Trans-Tetradec-2-enoyl-CoA | cytosol | 1.3.99.3 | - | -
3-hydroxyacyl-CoA dehydratase (3-hydroxytetradecanoyl-CoA) | (S)-3-Hydroxytetradecanoyl-CoA ⇌ H2O + Trans-Tetradec-2-enoyl-CoA | cytosol | 4.2.1.74 | - | -
3-cis-2-trans-enoyl-CoA isomerase | Octadecenoyl-CoA (n-C18:1CoA) ⇌ Trans-Octadec-2-enoyl-CoA | cytosol | 5.3.3.8 | - | -
3-hydroxyacyl-CoA dehydratase (3-hydroxyoctadecanoyl-CoA) | (S)-3-Hydroxyoctadecanoyl-CoA ⇌ H2O + Trans-Octadec-2-enoyl-CoA | cytosol | 4.2.1.134 | - | -
3-hydroxyacyl-CoA dehydrogenase (3-oxotetradecanoyl-CoA) | 3-Oxotetradecanoyl-CoA + H+ + NADH ⇌ (S)-3-Hydroxytetradecanoyl-CoA + NAD+ | cytosol | 1.1.1.35 | - | -
3-hydroxyacyl-CoA dehydrogenase (3-oxooctadecanoyl-CoA), peroxisomal | 3-Oxooctadecanoyl-CoA + H+ + NADH ⇌ (S)-3-Hydroxyoctadecanoyl-CoA + NAD+ | cytosol | 1.1.1.35 | - | -